# Chlorocyclohexane and chlorobenzene degradation - Bacillus subtilis subsp. subtilis RO-NN-1
KEGG pathway bsr00361
Organism: Bacillus subtilis subsp. subtilis RO-NN-1 (Prokaryotes > Bacteria > Bacilli > Bacillus)
Genes are placed on KEGG's reference pathway by orthology. The organism may not use every step.
Class: Metabolism > Xenobiotics biodegradation and metabolism

Reactions:
* Chloroacetic acid => Glycolate. Chloroacetic acid + H2O <=> Glycolate + Hydrochloric acid (R05287, EC 3.8.1.2). Catalysed by 2-haloacid dehalogenase: I33_0826.
* 4-Chlorocatechol => 5-Chloro-2-hydroxymuconic semialdehyde. 4-Chlorocatechol + Oxygen <=> 5-Chloro-2-hydroxymuconic semialdehyde (R05406, EC 1.13.11.2). Catalysed by catechol 2,3-dioxygenase: I33_0929.

Compounds on the reference map, across all species:
CO2; Succinate; Catechol; Phenol; Glycolate; Hydroquinone; 2-Hydroxymuconate semialdehyde; Benzene; 4-Chlorophenol; 2-Maleylacetate; 4-Chlorocatechol; Pentachlorophenol; 2,4-Dichlorophenol; Benzene-1,2,4-triol; 3,5-Dichlorocatechol; Tetrachlorohydroquinone; 2-Chloro-cis,cis-muconate; 3-Chloro-cis,cis-muconate; 2,4-Dichlorophenoxyacetate; 2,4-Dichloro-cis,cis-muconate; cis-1,2-Dihydrobenzene-1,2-diol; cis-4-Carboxymethylenebut-2-en-4-olide; 2-Chloro-2,5-dihydro-5-oxofuran-2-acetate; cis-2-Chloro-4-carboxymethylenebut-2-en-1,4-olide; trans-2-Chloro-4-carboxymethylenebut-2-en-1,4-olide; 3-Chlorocatechol; 6-Chlorobenzene-1,2,4-triol; 2-Chloromaleylacetate; 1,2,4-Trichlorobenzene; gamma-Pentachlorocyclohexene; 1,3,4,6-Tetrachloro-1,4-cyclohexadiene; 2,4,5-Trichloro-2,5-cyclohexadiene-1-ol; 2,5-Dichloro-2,5-cyclohexadiene-1,4-diol; 2,5-Dichlorohydroquinone; Chlorohydroquinone; 2,5-Dichlorophenol; cis,cis-4-Hydroxymuconic semialdehyde; Chloroacetic acid; beta-1,2,3,4,5,6-Hexachlorocyclohexane; delta-3,4,5,6-Tetrachlorocyclohexene; Chlorobenzene; Lindane; 4-Chlorophenoxyacetate; 5-Chloro-2-hydroxymuconic semialdehyde; Protoanemonin; cis-Acetylacrylate; 1,4-Dichlorobenzene; 3,6-Dichloro-cis-1,2-dihydroxycyclohexa-3,5-diene; 3,6-Dichlorocatechol; 2,5-Dichloro-cis,cis-muconate; 2,6-Dichlorophenol; 2,6-Dichlorohydroquinone; 2,4,6-Trichlorophenol; 2,3,6-Trichlorohydroquinone; 2,4,5-Trichlorophenoxyacetic acid; 2,4,5-Trichlorophenol; 5-Chloro-1,2,4-trihydroxybenzene; 2-Hydroxy-1,4-benzoquinone; 5,6-Dichloro-1,3-cyclohexadiene; 3,4,6-Trichlorocatechol; 3,4,6-Trichloro-cis-1,2-dihydroxycyclohexa-3,5-diene; 2,3,5-Trichloro-cis,cis-muconate; 2,5-Dichloro-carboxymethylenebut-2-en-4-olide; 2,5-Dichloro-4-oxohex-2-enedioate; 2-Chloro-3-oxoadipate; 3-Chloro-cis-1,2-dihydroxycyclohexa-3,5-diene; trans-4-Carboxymethylenebut-2-en-4-olide; 2,4-Dichloroaniline; 4-Chloroaniline; beta-2,3,4,5,6-Pentachlorocyclohexanol; beta-2,3,5,6-Tetrachloro-1,4-cyclohexanediol; 3-Chloro-2-hydroxymuconic semialdehyde; 1,2,3,4-Tetrachlorobenzene; cis-Chlorobenzene dihydrodiol; Tetrachlorocatechol; Tetrachloro-cis,cis-muconate; 2,3,5-Trichlorodienelactone; 2,3,5-Trichloromaleylacetate; 2,4-Dichloro-3-oxoadipate; Chloranil; 2,6-Dichloro-p-benzoquinone; 2,5-Dichloro-p-benzoquinone; 5-Chloro-2-hydroxy-p-benzoquinone

Related pathways:
* Citrate cycle (TCA cycle); Benzoate degradation; Glyoxylate and dicarboxylate metabolism
